One subsystem of lane122s000605_bin.2.o (franciscozorrilla/soil_auxo), a genome-scale metabolic model of an organism or community that the file does not name: 7 reactions and 10 genes.
The model file names no subsystems; reactions are grouped by the subsystem or pathway that their identifiers have in BiGG, VMH, KEGG or MetaCyc, so a group may be only a fragment of its pathway.

1. 1,3-propanediol dehydrogenase, EC 1.1.1.202
   3-Hydroxypropanal + H+ + NADH ⇌ 1,3-Propanediol + NAD+  (cytosol)
   Genes: k141_435785_flag_1_multi_8_0000_len_22710_2

2. Glycerol-3-phosphate dehydrogenase (FAD), EC 1.1.5.3, 1.1.99.5
   FAD + Glycerol 3-phosphate ⇌ Dihydroxyacetone phosphate + FADH2  (cytosol)
   Genes: k141_116780_flag_1_multi_7_0000_len_4977_1

3. Isobutyryl-CoA mutase, EC 5.4.99.13
   Butanoyl-CoA ⇌ Isobutyryl-CoA  (cytosol)
   Genes: k141_382342_flag_1_multi_5_9444_len_9681_9 and k141_388255_flag_1_multi_6_2235_len_13851_7

4. Inositol 2-dehydrogenase, EC 1.1.1.18
   Myo-Inositol + NAD+ → 2-Inosose + H+ + NADH  (cytosol)
   Genes: k141_128581_flag_1_multi_6_0000_len_5376_5 or k141_169488_flag_1_multi_5_0000_len_3102_3 or k141_399614_flag_1_multi_7_0000_len_5335_3 or k141_516499_flag_1_multi_7_0000_len_8593_7

5. 3-oxoacid CoA-transferase (Succinyl-CoA: acetoacetate), EC 2.8.3.5
   Acetoacetate + Succinyl-CoA ⇌ Acetoacetyl-CoA + Succinate  (cytosol)
   Genes: k141_494419_flag_1_multi_6_0000_len_5998_2

6. Fumarate reductase / succinate dehydrogenase (irreversible) (periplasmic, membrane potential dissipating)
   2 H+ [periplasm] + Menaquinone 8 [cytosol] + Succinate [cytosol] → Fumarate [cytosol] + 2 H+ [cytosol] + Menaquinol 8 [cytosol]

7. Pyruvate,phosphate dikinase., EC 2.7.9.1
   ATP + Phosphate + Pyruvate → AMP + H+ + Phosphoenolpyruvate + Diphosphate  (cytosol)
   Genes: k141_205359_flag_1_multi_6_8789_len_8331_7

Genes: k141_435785_flag_1_multi_8_0000_len_22710_2, k141_116780_flag_1_multi_7_0000_len_4977_1, k141_382342_flag_1_multi_5_9444_len_9681_9, k141_388255_flag_1_multi_6_2235_len_13851_7, k141_128581_flag_1_multi_6_0000_len_5376_5, k141_169488_flag_1_multi_5_0000_len_3102_3, k141_399614_flag_1_multi_7_0000_len_5335_3, k141_516499_flag_1_multi_7_0000_len_8593_7, k141_494419_flag_1_multi_6_0000_len_5998_2, k141_205359_flag_1_multi_6_8789_len_8331_7

Subsystem: Central Metabolism